Path2Models BMID000000141368: Glycolysis / Gluconeogenesis
Organism: Pelodictyon phaeoclathratiforme (strain DSM 5477 / BU-1)
36 reactions and 43 genes.
The model assigns no subsystems; reactions are grouped by the KEGG pathway of their KEGG reaction, so a group may be only a fragment of its pathway. Arrows are two-way because the pipeline did not curate directions.

1. D-fructose-1,6-bisphosphate D-glyceraldehyde-3-phosphate-lyase (glycerone-phosphate-forming) (MNXR2184_i), EC 4.1.2.13
   D-fructofuranose 1,6-bisphosphate(4-) <-> D-glyceraldehyde 3-phosphate + glycerone phosphate  (intracellular)
   Genes: Ppha_1362 or MetaCyc_GHBF_2798_MONOMER or MetaCyc_GHBF_1390_MONOMER or MetaCyc_GHBF_2380_MONOMER

2. D-glyceraldehyde-3-phosphate:NAD+ oxidoreductase (phosphorylating) (MNXR2549_i), EC 1.2.1.12, 1.2.1.13, 1.2.1.59
   H(+) + NADH(2-) + 3-phosphonato-D-glyceroyl phosphate(4-) <-> D-glyceraldehyde 3-phosphate + NAD(+) + phosphate  (intracellular)
   Genes: Ppha_1091 or MetaCyc_GHBF_1110_MONOMER

3. D-glyceraldehyde-3-phosphate aldose-ketose-isomerase (MNXR5115_i), EC 5.3.1.1
   glycerone phosphate <-> D-glyceraldehyde 3-phosphate  (intracellular)
   Genes: Ppha_1779 or MetaCyc_GHBF_1812_MONOMER

4. D-glyceraldehyde-3-phosphate:NADP+ oxidoreductase (phosphorylating) (MNXR2550_i), EC 1.2.1.13, 1.2.1.59
   H(+) + 3-phosphonato-D-glyceroyl phosphate(4-) + NADPH <-> NADP(+) + D-glyceraldehyde 3-phosphate + phosphate  (intracellular)
   Genes: Ppha_1091

5. enzyme N6-(dihydrolipoyl)lysine:NAD+ oxidoreductase (MNXR60456_i), EC 1.8.1.4
   H(+) + NADH(2-) + Enzyme N6-(lipoyl)lysine <-> dihydrolipoylprotein + NAD(+)  (intracellular)
   Genes: Ppha_1797 or Ppha_2012 or Ppha_2010 or Ppha_2011 or Ppha_2670 or Ppha_2671

6. acetyl-CoA:enzyme N6-(dihydrolipoyl)lysine S-acetyltransferase (MNXR15075_i), EC 2.3.1.12
   dihydrolipoylprotein + acetyl-CoA(4-) <-> CoA + [Dihydrolipoyllysine-residue acetyltransferase] S-acetyldihydrolipoyllysine  (intracellular)
   Genes: Ppha_1797 or Ppha_2012

7. R03270 (MNXR59470_i), EC 1.2.4.1
   H(+) + [Dihydrolipoyllysine-residue acetyltransferase] S-acetyldihydrolipoyllysine + Thiamine diphosphate <-> 2-Hydroxyethyl-ThPP + Enzyme N6-(lipoyl)lysine  (intracellular)
   Genes: Ppha_1797 or Ppha_2012

8. pyruvate:thiamin diphosphate acetaldehydetransferase (decarboxylating) (MNXR59103_i), EC 1.2.4.1, 2.2.1.6, 4.1.1.1
   H(+) + H(+) + pyruvate + Thiamine diphosphate <-> CO(2) + 2-Hydroxyethyl-ThPP  (intracellular)
   Genes: Ppha_2168 or Ppha_2171 or Ppha_1797 or Ppha_2012

9. GTP:oxaloacetate carboxy-lyase (adding GTP;phosphoenolpyruvate-forming) (MNXR55831_i), EC 4.1.1.32
   H(+) + oxaloacetate + GTP <-> CO(2) + GDP(2-) + phosphoenolpyruvate  (intracellular)
   Genes: Ppha_0050 or Ppha_0683 or MetaCyc_GHBF_51_MONOMER

10. ITP:oxaloacetate carboxy-lyase (adding ITP; phosphoenolpyruvate-forming) (MNXR57656_i), EC 4.1.1.32, 4.1.1.49
   H(+) + CO(2) + phosphoenolpyruvate + IDP <-> ITP(3-) + oxaloacetate  (intracellular)
   Genes: Ppha_0050 or Ppha_0683

11. ATP:oxaloacetate carboxy-lyase (transphosphorylating;phosphoenolpyruvate-forming) (MNXR4383_i), EC 4.1.1.49
   CO(2) + ADP + phosphoenolpyruvate <-> ATP + oxaloacetate  (intracellular)
   Genes: Ppha_0050 or Ppha_0683

12. pyruvate:ferredoxin 2-oxidoreductase (CoA-acetylating) (MNXR56605_i), EC 1.2.7.-, 1.2.7.1
   H(+) + CO(2) + reduced ferredoxin + acetyl-CoA(4-) <-> CoA + oxidized ferredoxin + pyruvate  (intracellular)
   Genes: Ppha_0695 or Ppha_1797 or Ppha_2012

13. ATP:pyruvate 2-O-phosphotransferase (MNXR4545_i), EC 2.7.1.40
   pyruvate + ATP <-> H(+) + ADP + phosphoenolpyruvate  (intracellular)
   Genes: Ppha_0339

14. 2-phospho-D-glycerate hydro-lyase (phosphoenolpyruvate-forming) (MNXR1898_i), EC 4.2.1.11
   H2O + phosphoenolpyruvate <-> 2-phospho-D-glycerate  (intracellular)
   Genes: Ppha_2689 or MetaCyc_GHBF_2742_MONOMER

15. 2-Phospho-D-glycerate 2,3-phosphomutase (MNXR4195_i), EC 5.4.2.1, 5.4.2.4
   3-phospho-D-glycerate <-> 2-phospho-D-glycerate  (intracellular)
   Genes: Ppha_0780 or MetaCyc_GHBF_794_MONOMER

16. (S)-Lactate:NAD+ oxidoreductase (MNXR3215_i), EC 1.1.1.27
   H(+) + NADH(2-) + pyruvate <-> (S)-lactate + NAD(+)  (intracellular)
   Genes: MetaCyc_GHBF_1048_MONOMER

17. Acetaldehyde:NAD+ oxidoreductase (MNXR657_i), EC 1.17.1.4, 1.2.1.18, 1.2.1.19, 1.2.1.21, 1.2.1.22, 1.2.1.24, 1.2.1.28, 1.2.1.3, 1.2.1.31, 1.2.1.32, 1.2.1.36, 1.2.1.39, 1.2.1.41, 1.2.1.46, 1.2.1.47, 1.2.1.48, 1.2.1.5, 1.2.1.69, 1.2.1.8, 1.5.1.12
   H2O + acetaldehyde + NAD(+) <-> 2 H(+) + NADH(2-) + acetate  (intracellular)
   Genes: MetaCyc_GHBF_2444_MONOMER or MetaCyc_GHBF_2535_MONOMER

18. Acetate:CoA ligase (AMP-forming) (MNXR453_i), EC 6.2.1.1
   diphosphate(3-) + AMP + acetyl-CoA(4-) <-> CoA + acetate + ATP  (intracellular)
   Genes: Ppha_0664 or MetaCyc_GHBF_678_MONOMER

19. Acetate:CoA ligase (ADP-forming) (MNXR9724_i), EC 6.2.1.13
   CoA + acetate + ATP <-> acetyl-CoA(4-) + ADP + phosphate  (intracellular)
   Genes: Ppha_0664 or MetaCyc_GHBF_678_MONOMER

20. ethanol:NAD+ oxidoreductase (MNXR648_i), EC 1.1.1.1, 1.1.1.6, 1.1.1.71, 1.1.1.78
   H(+) + NADH(2-) + acetaldehyde <-> ethanol + NAD(+)  (intracellular)

21. ATP:D-fructose-6-phosphate 1-phosphotransferase (MNXR39694_i), EC 2.7.1.11
   H(+) + D-fructofuranose 1,6-bisphosphate(4-) + ADP <-> ATP + beta-D-fructofuranose 6-phosphate(2-)  (intracellular)
   Genes: Ppha_0717 or Ppha_1461 or Ppha_2207 or MetaCyc_GHBF_731_MONOMER or MetaCyc_GHBF_1489_MONOMER

22. D-Fructose-1,6-bisphosphate 1-phosphohydrolase (MNXR39683_i), EC 3.1.3.11
   H2O + D-fructofuranose 1,6-bisphosphate(4-) <-> beta-D-fructofuranose 6-phosphate(2-) + phosphate  (intracellular)
   Genes: Ppha_2207 or Ppha_0717 or Ppha_1461 or MetaCyc_GHBF_2251_MONOMER

23. alpha-D-Glucose 6-phosphate ketol-isomerase (MNXR35757_i), EC 5.3.1.9
   beta-D-fructofuranose 6-phosphate(2-) <-> alpha-D-glucose 6-phosphate(2-)  (intracellular)
   Genes: Ppha_1515 or MetaCyc_GHBF_1544_MONOMER

24. alpha-D-Glucose 6-phosphate ketol-isomerase (MNXR6501_i), EC 5.1.3.15, 5.3.1.9
   alpha-D-glucose 6-phosphate(2-) <-> beta-D-glucose 6-phosphate(2-)  (intracellular)
   Genes: Ppha_1515

25. D-glucose-6-phosphate aldose-ketose-isomerase (MNXR31472_i), EC 5.3.1.9
   beta-D-fructofuranose 6-phosphate(2-) <-> beta-D-glucose 6-phosphate(2-)  (intracellular)
   Genes: Ppha_1515 or MetaCyc_GHBF_1544_MONOMER

26. ATP:beta-D-glucose 6-phosphotransferase (MNXR5673_i), EC 2.7.1.1, 2.7.1.2
   H(+) + beta-D-glucose 6-phosphate(2-) + ADP <-> beta-D-glucose + ATP  (intracellular)
   Genes: Ppha_0335

27. Polyphosphate:D-glucose 6-phosphotransferase (MNXR14975_i), EC 2.7.1.63
   beta-D-glucose + an oligophosphate <-> an oligophosphate + beta-D-glucose 6-phosphate(2-)  (intracellular)
   Genes: Ppha_0335

28. Polyphosphate:D-glucose 6-phosphotransferase (MNXR14977_i), EC 2.7.1.63
   an oligophosphate + alpha-D-glucose <-> an oligophosphate + alpha-D-glucose 6-phosphate(2-)  (intracellular)
   Genes: Ppha_0335

29. ATP:alpha-D-glucose 6-phosphotransferase (MNXR14890_i), EC 2.7.1.1, 2.7.1.2
   H(+) + alpha-D-glucose 6-phosphate(2-) + ADP <-> ATP + alpha-D-glucose  (intracellular)
   Genes: Ppha_0335

30. alpha-D-Glucose 6-phosphate phosphohydrolase (MNXR14892_i), EC 3.1.3.9
   H2O + alpha-D-glucose 6-phosphate(2-) <-> phosphate + alpha-D-glucose  (intracellular)
   Genes: Ppha_0335

31. ADP:D-glucose 6-phosphotransferase (MNXR18584_i), EC 2.7.1.147
   H(+) + AMP + alpha-D-glucose 6-phosphate(2-) <-> ADP + alpha-D-glucose  (intracellular)
   Genes: Ppha_0335

32. D-glucose 1-epimerase (MNXR6549_i), EC 5.1.3.3
   beta-D-glucose <-> alpha-D-glucose  (intracellular)

33. alpha-D-Glucose 1-phosphate 1,6-phosphomutase (MNXR34277_i), EC 5.4.2.10, 5.4.2.2, 5.4.2.5, 5.4.2.6, 5.4.2.8
   alpha-D-glucose 6-phosphate(2-) <-> alpha-D-glucose 1-phosphate(2-)  (intracellular)
   Genes: MetaCyc_GHBF_435_MONOMER or MetaCyc_GHBF_456_MONOMER

34. ADP:D-glucose 6-phosphotransferase (MNXR18585_i), EC 2.7.1.147
   H(+) + AMP + beta-D-glucose 6-phosphate(2-) <-> beta-D-glucose + ADP  (intracellular)
   Genes: Ppha_0335

35. ADP:D-fructose-6-phosphate 1-phosphotransferase (MNXR39702_i), EC 2.7.1.146
   H(+) + AMP + D-fructofuranose 1,6-bisphosphate(4-) <-> ADP + beta-D-fructofuranose 6-phosphate(2-)  (intracellular)
   Genes: Ppha_0717 or Ppha_1461 or Ppha_2207

36. ATP:3-phospho-D-glycerate 1-phosphotransferase (MNXR4189_i), EC 2.7.2.3
   3-phosphonato-D-glyceroyl phosphate(4-) + ADP <-> 3-phospho-D-glycerate + ATP  (intracellular)
   Genes: Ppha_2906 or MetaCyc_GHBF_2960_MONOMER